Diaphorobacter-nitroreducens (paromita98/RECONSTRUCTION-OF-GENOME-SCALE-METABOLIC-MODEL): acetylene degradation
Organism: Diaphorobacter nitroreducens
22 reactions and 1 gene.

- ATP + Acetate <=> ADP + Acetylphosphate in the cytosol. ATP:acetate phosphotransferase (EC 2.7.2.1), encoded by NZ_CP016278_1_829973_831145.
- Phosphate + Acetyl-CoA <=> CoA + Acetylphosphate in the cytosol. acetyl-CoA:phosphate acetyltransferase (EC 2.3.1.8), no gene assigned.
- NAD + Ethanol <=> H+ + NADH + Acetaldehyde in the cytosol. Ethanol:NAD+ oxidoreductase (EC 1.1.1.1), no gene assigned.
- NAD + CoA + Acetaldehyde <=> H+ + NADH + Acetyl-CoA in the cytosol. acetaldehyde:NAD+ oxidoreductase (CoA-acetylating) (EC 1.2.1.10), no gene assigned.
- NAD + Glycerol <=> H+ + NADH + D-Glyceraldehyde in the cytosol. Glycerol:NAD+ oxidoreductase (EC 1.1.1.1), no gene assigned.
- NAD + CoA + Butanal <=> H+ + NADH + Butyryl-CoA in the cytosol. butanal:NAD+ oxidoreductase (CoA-acylating) (EC 1.2.1.10), no gene assigned.
- NAD + Retinol <=> H+ + NADH + Retinal in the cytosol. Retinol:NAD+ oxidoreductase (EC 1.1.1.1), no gene assigned.
- H+ + NADH + Propanal <=> NAD + Optal in the cytosol. Propane-1,3-diol:NAD+ 1-oxidoreductase (EC 1.1.1.1), no gene assigned.
- NAD + 2-phenylethanol <=> H+ + NADH + alpha-Tolualdehyde in the cytosol. Phenylethylalcohol:NAD+ oxidoreductase (EC 1.1.1.1), no gene assigned.
- NAD + Tyrosol <=> H+ + NADH + 4-Hydroxyphenylacetaldehyde in the cytosol. 4-Hydroxyphenylethanol:NAD+ oxidoreductase (EC 1.1.1.1), no gene assigned.
- NAD + 5beta-Cholestane-3alpha,7alpha,26-triol <=> H+ + NADH + 3alpha,7alpha-Dihydroxy-5beta-cholestan-26-al in the cytosol. rxn03282 (EC 1.1.1.1), no gene assigned.
- NAD + 3,4-Dihydroxyphenylethyleneglycol <=> H+ + NADH + 3,4-Dihydroxymandelaldehyde in the cytosol. 3,4-Dihydroxyphenylethyleneglycol:NAD+ oxidoreductase (EC 1.1.1.1), no gene assigned.
- H2O + Ethyne => Acetaldehyde in the cytosol. acetaldehyde hydro-lyase (EC 4.2.1.112), no gene assigned.
- NAD + Isoamyl alcohol <=> H+ + NADH + 3-Methylbutanal in the cytosol. 3-Methylbutanol:NAD(P) oxidoreductase (EC 1.1.1.1), no gene assigned.
- NAD + 1-Naphthalenemethanol <=> H+ + NADH + 1-Naphthaldehyde in the cytosol. 1-hydroxymethylnaphthalene:NAD+ oxidoreductase (EC 1.1.1.1), no gene assigned.
- NAD + (2-Naphthyl)methanol <=> H+ + NADH + 2-Naphthaldehyde in the cytosol. (2-naphthyl)methanol:NAD+ oxidoreductase (EC 1.1.1.1), no gene assigned.
- H+ + NADH + Chloral hydrate => H2O + NAD + Trichloroethanol in the cytosol. Trichloroethanol:NAD+ oxidoreductase (EC 1.1.1.1), no gene assigned.
- H+ + NADH + Aldophosphamide <=> NAD + Alcophosphamide in the cytosol. alcophosphamide:NAD+ oxidoreductase (EC 1.1.1.1), no gene assigned.
- NAD + 2-Phenyl-1,3-propanediol monocarbamate <=> H+ + NADH + 3-Carbamoyl-2-phenylpropionaldehyde in the cytosol. 2-phenyl-1,3-propanediol monocarbamate:NAD+ oxidoreductase (EC 1.1.1.1), no gene assigned.
- NAD + 4-Hydroxy-5-phenyltetrahydro-1,3-oxazin-2-one <=> H+ + NADH + 5-Phenyl-1,3-oxazinane-2,4-dione in the cytosol. 4-hydroxy-5-phenyltetrahydro-1,3-oxazin-2-one:NAD+ oxidoreductase (EC 1.1.1.1), no gene assigned.
- NAD + trans-3-Chloro-2-propene-1-ol <=> H+ + NADH + 3-Chloroallyl aldehyde in the cytosol. trans-3-Chloro-2-propene-1-ol:NAD+ oxidoreductase (EC 1.1.1.1), no gene assigned.
- NAD + cis-3-Chloro-2-propene-1-ol <=> H+ + NADH + cis-3-Chloroallyl aldehyde in the cytosol. cis-3-Chloro-2-propene-1-ol:NAD+ oxidoreductase (EC 1.1.1.1), no gene assigned.